One subsystem of C_beijerinckii_13821 (DriesClose/Validation-PaRMMoSaHN), a genome-scale metabolic model of an organism or community that the file does not name: 3 reactions.

1. 3-oxoadipate:NAD+ oxidoreductase, EC 1.3.1.32
   H+ + NADH + Maleylacetate -> NAD + 3-Oxoadipate  (cytosol)

2. 3-oxoadipate:NADP+ oxidoreductase, EC 1.3.1.32
   H+ + NADPH + Maleylacetate -> NADP + 3-Oxoadipate  (cytosol)

3. maleylacetate reductase, EC 1.3.1.32
   H+ + NADH + 5-Methylmaleylacetate -> NAD + 2-Methyl-3-oxoadipate  (cytosol)

Subsystem: pentachlorophenol degradation